AGORA2 Helicobacter pylori GAM244Ai: Purine catabolism
Organism: Helicobacter pylori GAM244Ai
11 reactions and 8 genes.
Reactions are grouped by the subsystem they have in other AGORA2 strains.

1. 5-Hydroxyisourate amidohydrolase (5HISAH)
   5-Hydroxyisourate + Water ⇌ 5-Hydroxy-2-oxo-4-ureido-2,5-dihydro-1H-imidazole-5-carboxylate + proton  (cytoplasm)
   Genes: WP_001944522.1 or HMPREF1407_RS03135 or HMPREF1407_RS05555

2. 5-Nucleotidase (IMP) (NTD11), EC 3.1.3.5, 3.1.3.99
   Water + IMP → Inosine + hydrogenphosphate  (cytoplasm)
   Genes: WP_001944732.1

3. Purine-Nucleoside Phosphorylase (Inosine) (PUNP5), EC 2.4.2.1, 2.4.2.15
   Inosine + hydrogenphosphate ⇌ Hypoxanthine + alpha-D-Ribose 1-phosphate  (cytoplasm)
   Genes: HMPREF1407_RS01325 or WP_000187744.1

4. Purine-Nucleoside Phosphorylase (Deoxyinosine) (PUNP6), EC 2.4.2.1, 2.4.2.4
   Deoxyinosine + hydrogenphosphate ⇌ 2-Deoxy-D-ribose 1-phosphate + Hypoxanthine  (cytoplasm)
   Genes: HMPREF1407_RS01325 or WP_000187744.1

5. Purine-Nucleoside Phosphorylase (Deoxyadenosine) (PUNP2), EC 2.4.2.1
   2-deoxyadenosine + hydrogenphosphate ⇌ 2-Deoxy-D-ribose 1-phosphate + Adenine  (cytoplasm)
   Genes: HMPREF1407_RS01325 or WP_000187744.1

6. Purine-Nucleoside Phosphorylase (Deoxyguanosine) (PUNP4), EC 2.4.2.1, 2.4.2.4
   Deoxyguanosine + hydrogenphosphate ⇌ 2-Deoxy-D-ribose 1-phosphate + Guanine  (cytoplasm)
   Genes: HMPREF1407_RS01325 or WP_000187744.1

7. Purine-Nucleoside Phosphorylase (Guanosine) (PUNP3), EC 2.4.2.1, 2.4.2.15
   Guanosine + hydrogenphosphate ⇌ Guanine + alpha-D-Ribose 1-phosphate  (cytoplasm)
   Genes: HMPREF1407_RS01325 or WP_000187744.1

8. Purine nucleoside:orthophosphate ribosyltransferase (PNSDOPRT)
   Nebularine + hydrogenphosphate ⇌ Purine + alpha-D-Ribose 1-phosphate  (cytoplasm)
   Genes: WP_000187744.1

9. 5-Ureido-4-imidazole carboxylate hydrolase (UICH)
   5-Ureido-4-imidazole carboxylate + Water + 2 proton ⇌ 4-Amino-5-imidazolecarboxylic acid + Carbon dioxide + Ammonium  (cytoplasm)
   Genes: HMPREF1407_RS03855

10. Ureidoglycine aminohydrolase (URDGLYAH), EC 3.5.3.26
   Water + Ureidoglycine ⇌ Ammonium + (-)-Ureidoglycolate  (cytoplasm)
   Genes: HMPREF1407_RS03855

11. Xanthine phosphoribosyltransferase, reversible (XPPTr), EC 2.4.2.22, 2.4.2.8
   Diphosphate + Xanthosine 5-phosphate ⇌ 5-Phospho-alpha-D-ribose 1-diphosphate + Xanthine  (cytoplasm)
   Genes: HMPREF1407_RS00495

Genes: WP_001944522.1, HMPREF1407_RS03135, HMPREF1407_RS05555, WP_001944732.1, WP_000187744.1, HMPREF1407_RS01325, HMPREF1407_RS03855, HMPREF1407_RS00495